Cardiolipin Biosynthesis CL(i-12:0/i-13:0/a-13:0/i-17:0) (SMP0051415, PW052323)

Organism: Homo sapiens
Category: Disease

Summary:
Cardiolipin (CL) is an important component of the inner mitochondrial membrane where it constitutes about 20% of the total lipid composition. It is essential for the optimal function of numerous enzymes that are involved in mitochondrial energy metabolism. (Wikipedia) Cardiolipin biosynthesis occurs mainly in the mitochondria, but there also exists an alternative synthesis route for CDP-diacylglycerol that takes place in the endoplasmic reticulum. This second route may supplement this pathway. All membrane-localized enzymes are coloured dark green in the image. First, dihydroxyacetone phosphate (or glycerone phosphate) from glycolysis is used by the cytosolic enzyme glycerol-3-phosphate dehydrogenase [NAD(+)] to synthesize sn-glycerol 3-phosphate. Second, the mitochondrial outer membrane enzyme glycerol-3-phosphate acyltransferase esterifies an acyl-group to the sn-1 position of sn-glycerol 3-phosphate to form 1-acyl-sn-glycerol 3-phosphate (lysophosphatidic acid or LPA). Third, the enzyme 1-acyl-sn-glycerol-3-phosphate acyltransferase converts LPA into phosphatidic acid (PA or 1,2-diacyl-sn-glycerol 3-phosphate) by esterifying an acyl-group to the sn-2 position of the glycerol backbone. PA is then transferred to the inner mitochondrial membrane to continue cardiolipin synthesis. Fourth, magnesium-dependent phosphatidate cytidylyltransferase catalyzes the conversion of PA into CDP-diacylglycerol. Fifth, CDP-diacylglycerol--glycerol-3-phosphate 3-phosphatidyltransferase synthesizes phosphatidylglycerophosphate (PGP). Sixth, phosphatidylglycerophosphatase and protein-tyrosine phosphatase dephosphorylates PGP to form phosphatidylglycerol (PG). Last, cardiolipin synthase catalyzes the synthesis of cardiolipin by transferring a phosphatidyl group from a second CDP-diacylglycerol to PG. It requires a divalent metal cation cofactor. Newly synthesized cardiolipins undergo remodeling, a process carried out by the enzyme tafazzin. A mutated tafazzin gene disrupts this post-synthetic remodeling and causes Barth syndrome (BTHS), an X-linked human disease (PMID: 16973164). BTHS patients seem to lack acyl specificity and consequently, many potential cardiolipin species can exist (PMID: 16226238).

Reactions and transport:
1. NADH + Dihydroxyacetone phosphate + Hydrogen Ion => NAD + Glycerol 3-phosphate; enzyme: Glycerol-3-phosphate dehydrogenase [NAD(+)], cytoplasmic (GPD1)
2. Isododecanoyl-CoA + Glycerol 3-phosphate => Coenzyme A + LPA(i-12:0/0:0); enzyme: Glycerol-3-phosphate acyltransferase 1, mitochondrial (GPAM)
3. LPA(i-12:0/0:0) + Isotridecanoyl-CoA => PA(i-12:0/i-13:0) + Coenzyme A; enzyme: 1-acyl-sn-glycerol-3-phosphate acyltransferase epsilon (AGPAT5)
4. PA(i-12:0/i-13:0) + Cytidine triphosphate => Pyrophosphate + CDP-DG(i-12:0/i-13:0); enzyme: Phosphatidate cytidylyltransferase 2 (CDS2); EC 2.7.7.41
5. CDP-DG(i-12:0/i-13:0) + Glycerol 3-phosphate => Cytidine monophosphate + PGP(i-12:0/i-13:0); enzyme: CDP-diacylglycerol--glycerol-3-phosphate 3-phosphatidyltransferase, mitochondrial (PGS1); EC 2.7.8.5
6. Water + PGP(i-12:0/i-13:0) => PG(i-12:0/i-13:0) + Phosphate; enzyme: Phosphatidylglycerophosphatase and protein-tyrosine phosphatase 1 (PTPMT1)
7. PG(i-12:0/i-13:0) + CDP-DG(a-13:0/i-17:0) => Cytidine monophosphate + CL(i-12:0/i-13:0/a-13:0/i-17:0); enzyme: Cardiolipin synthase (CRLS1)

Linked pathways:
Glycolysis via Dihydroxyacetone phosphate

Proteins:
Phosphatidate cytidylyltransferase 2 (CDS2, O95674); Cardiolipin synthase (CRLS1, Q9UJA2); CDP-diacylglycerol--glycerol-3-phosphate 3-phosphatidyltransferase, mitochondrial (PGS1, Q32NB8); Glycerol-3-phosphate acyltransferase 1, mitochondrial (GPAM, Q9HCL2); Glycerol-3-phosphate dehydrogenase [NAD(+)], cytoplasmic (GPD1, P21695); Phosphatidylglycerophosphatase and protein-tyrosine phosphatase 1 (PTPMT1, Q8WUK0); 1-acyl-sn-glycerol-3-phosphate acyltransferase epsilon (AGPAT5, Q9NUQ2)

Metabolites:
CDP-DG(a-13:0/i-17:0); CDP-DG(i-12:0/i-13:0); CL(i-12:0/i-13:0/a-13:0/i-17:0); Coenzyme A; Cytidine monophosphate; Cytidine triphosphate; Dihydroxyacetone phosphate; Glycerol 3-phosphate; Hydrogen Ion; Isododecanoyl-CoA; Isotridecanoyl-CoA; LPA(i-12:0/0:0); NAD; NADH; PA(i-12:0/i-13:0); PG(i-12:0/i-13:0); PGP(i-12:0/i-13:0); Phosphate; Pyrophosphate; Water

References:
PMID 16678169, PMID 21173190, PMID 22409430, PMID 18238778, PMID 16460752, PMID 24549054, PMID 7772607, PMID 14702039, PMID 17974005